One subsystem of Genome-scale model of Yarrowia lipolytica W29 (yhong075-sketch/iyali26_gem), a genome-scale metabolic model of Yarrowia lipolytica: 7 reactions and 8 genes.

1. sulfate adenylyltransferase, EC 2.7.7.4
   ATP + sulphate => diphosphate + 5'-adenylyl sulfate  (cytoplasm)
   Genes: COBRAProtein634

2. adenylyl-sulfate kinase, EC 2.7.1.25
   ATP + 5'-adenylyl sulfate => ADP + 3'-phospho-5'-adenylyl sulfate  (cytoplasm)
   Genes: COBRAProtein116

3. phosphoadenylyl-sulfate reductase (thioredoxin), EC 1.8.4.8
   3'-phospho-5'-adenylyl sulfate + TRX1 => 2 H+_p+1 + adenosine 3',5'-bismonophosphate + TRX1-disulphide + sulphite  (cytoplasm)
   Genes: YALI1_F02309g and YALI1_B10635g

4. 3',5'-bisphosphate nucleotidase, EC 3.1.3.7
   H2O + adenosine 3',5'-bismonophosphate + 4 H+_p+1 => phosphate + AMP  (cytoplasm)
   Genes: YALI1_F35109g

5. sulfite reductase (NADPH2), EC 1.8.1.2
   2 H+_p+1 + 3 NADPH + sulphite => 3 H2O + 3 NADP(+)_C21H28N7O17P3 + hydrogen sulfide  (cytoplasm)
   Genes: YALI1_D14058g and YALI1_E19603g

6. 3'-Phospho-5'-adenylyl sulfate 3'-phosphohydrolase, EC 3.1.3.7
   H2O + 3'-phospho-5'-adenylyl sulfate => phosphate + 5'-adenylyl sulfate  (cytoplasm)
   Genes: YALI1_F35109g

7. sulfate adenylyltransferase (ADP), EC 2.7.7.5
   ADP + sulphate => phosphate + 5'-adenylyl sulfate  (cytoplasm)
   Genes: YALI1_F37916g

Genes: YALI1_F35109g, COBRAProtein116, YALI1_F02309g, YALI1_B10635g, COBRAProtein634, YALI1_F37916g, YALI1_D14058g, YALI1_E19603g

Subsystem: Sulfur metabolism